Biosynthesis of secondary metabolites - Prosthecochloris sp. SCSIO W1101 (part 1 of 3)
KEGG pathway prow01110
Organism: Prosthecochloris sp. SCSIO W1101 (Prokaryotes > Bacteria > Chlorobiota > Prosthecochloris)
Projected from a reference pathway through KEGG orthologs, so not all of it need apply to this organism.
Class: Pathway map

Valine/isoleucine biosynthesis, pyruvate => valine / 2-oxobutanoate => isoleucine (module M00019, complete in this genome)
1. Pyruvate <=> (S)-2-Acetolactate. (S)-2-Acetolactate + CO2 <=> 2 Pyruvate (R00226, EC 2.2.1.6). Catalysed by acetolactate synthase I/II/III large subunit: OO006_03065; acetolactate synthase I/III small subunit: ilvN (OO006_04040).
2. (S)-2-Acetolactate <=> 3-Hydroxy-3-methyl-2-oxobutanoic acid (R05071, EC 1.1.1.86). Catalysed by ketol-acid reductoisomerase: ilvC (OO006_04035).
3. 3-Hydroxy-3-methyl-2-oxobutanoic acid <=> (R)-2,3-Dihydroxy-3-methylbutanoate. (R)-2,3-Dihydroxy-3-methylbutanoate + NADP+ <=> 3-Hydroxy-3-methyl-2-oxobutanoic acid + NADPH + H+ (R04440, EC 1.1.1.86). Catalysed by ketol-acid reductoisomerase: ilvC.
Alternative to steps 2-3: (S)-2-Acetolactate => (R)-2,3-Dihydroxy-3-methylbutanoate. (R)-2,3-Dihydroxy-3-methylbutanoate + NADP+ <=> (S)-2-Acetolactate + NADPH + H+ (R04439, EC 1.1.1.86). Catalysed by ketol-acid reductoisomerase: ilvC.
4. (R)-2,3-Dihydroxy-3-methylbutanoate <=> 3-Methyl-2-oxobutanoic acid. (R)-2,3-Dihydroxy-3-methylbutanoate <=> 3-Methyl-2-oxobutanoic acid + H2O (R04441, EC 4.2.1.9). Catalysed by dihydroxy-acid dehydratase: ilvD (OO006_04050).
5. 3-Methyl-2-oxobutanoic acid <=> L-Valine. L-Valine + 2-Oxoglutarate <=> 3-Methyl-2-oxobutanoic acid + L-Glutamate (R01214, EC 2.6.1.42). Catalysed by branched-chain amino acid aminotransferase: OO006_10780.
6. New starting compound: 2-Oxobutanoate <=> (S)-2-Aceto-2-hydroxybutanoate. Pyruvate + 2-Oxobutanoate <=> (S)-2-Aceto-2-hydroxybutanoate + CO2 (R08648, EC 2.2.1.6). Catalysed by acetolactate synthase I/II/III large subunit: OO006_03065; acetolactate synthase I/III small subunit: ilvN.
7. (S)-2-Aceto-2-hydroxybutanoate <=> (R)-3-Hydroxy-3-methyl-2-oxopentanoate (R05069, EC 1.1.1.86). Catalysed by ketol-acid reductoisomerase: ilvC.
8. (R)-3-Hydroxy-3-methyl-2-oxopentanoate <=> (R)-2,3-Dihydroxy-3-methylpentanoate. (R)-2,3-Dihydroxy-3-methylpentanoate + NADP+ <=> (R)-3-Hydroxy-3-methyl-2-oxopentanoate + NADPH + H+ (R05068, EC 1.1.1.86). Catalysed by ketol-acid reductoisomerase: ilvC.
9. (R)-2,3-Dihydroxy-3-methylpentanoate <=> (S)-3-Methyl-2-oxopentanoic acid. (R)-2,3-Dihydroxy-3-methylpentanoate <=> (S)-3-Methyl-2-oxopentanoic acid + H2O (R05070, EC 4.2.1.9). Catalysed by dihydroxy-acid dehydratase: ilvD.
10. (S)-3-Methyl-2-oxopentanoic acid <=> L-Isoleucine. L-Isoleucine + 2-Oxoglutarate <=> (S)-3-Methyl-2-oxopentanoic acid + L-Glutamate (R02199, EC 2.6.1.42). Catalysed by branched-chain amino acid aminotransferase: OO006_10780.

Menaquinone biosynthesis, chorismate (+ polyprenyl-PP) => menaquinol (module M00116, complete in this genome)
1. Chorismate <=> Isochorismate (R01717, EC 5.4.4.2). Catalysed by menaquinone-specific isochorismate synthase: OO006_02260.
2. Isochorismate <=> 2-Succinyl-5-enolpyruvyl-6-hydroxy-3-cyclohexene-1-carboxylate. Isochorismate + 2-Oxoglutarate <=> 2-Succinyl-5-enolpyruvyl-6-hydroxy-3-cyclohexene-1-carboxylate + CO2 (R08165, EC 2.2.1.9). Catalysed by 2-succinyl-5-enolpyruvyl-6-hydroxy-3-cyclohexene-1-carboxylate synthase: menD (OO006_02255).
3. 2-Succinyl-5-enolpyruvyl-6-hydroxy-3-cyclohexene-1-carboxylate <=> (1R,6R)-6-Hydroxy-2-succinylcyclohexa-2,4-diene-1-carboxylate. 2-Succinyl-5-enolpyruvyl-6-hydroxy-3-cyclohexene-1-carboxylate <=> (1R,6R)-6-Hydroxy-2-succinylcyclohexa-2,4-diene-1-carboxylate + Pyruvate (R08166, EC 4.2.99.20). Catalysed by 2-succinyl-6-hydroxy-2,4-cyclohexadiene-1-carboxylate synthase: menH (OO006_02250).
4. (1R,6R)-6-Hydroxy-2-succinylcyclohexa-2,4-diene-1-carboxylate <=> 2-Succinylbenzoate. 2-Succinylbenzoate + H2O <=> (1R,6R)-6-Hydroxy-2-succinylcyclohexa-2,4-diene-1-carboxylate (R04031, EC 4.2.1.113). Catalysed by o-succinylbenzoate synthase: menC (OO006_02240).
5. 2-Succinylbenzoate <=> 2-Succinylbenzoyl-CoA. ATP + 2-Succinylbenzoate + CoA <=> AMP + Diphosphate + 2-Succinylbenzoyl-CoA (R04030, EC 6.2.1.26). Catalysed by o-succinylbenzoate---CoA ligase: OO006_02230.
6. 2-Succinylbenzoyl-CoA <=> 1,4-Dihydroxy-2-naphthoyl-CoA. 2-Succinylbenzoyl-CoA <=> 1,4-Dihydroxy-2-naphthoyl-CoA + H2O (R07263, EC 4.1.3.36). Catalysed by naphthoate synthase: menB (OO006_02245).
7. 1,4-Dihydroxy-2-naphthoyl-CoA <=> 1,4-Dihydroxy-2-naphthoate. 1,4-Dihydroxy-2-naphthoyl-CoA + H2O <=> 1,4-Dihydroxy-2-naphthoate + CoA (R07262, EC 3.1.2.28). Catalysed by 1,4-dihydroxy-2-naphthoyl-CoA hydrolase: OO006_08440.
8. 1,4-Dihydroxy-2-naphthoate + all-trans-Polyprenyl diphosphate <=> Demethylmenaquinol. all-trans-Polyprenyl diphosphate + 1,4-Dihydroxy-2-naphthoate <=> Demethylmenaquinol + Diphosphate + CO2 (R10757, EC 2.5.1.74). Catalysed by 1,4-dihydroxy-2-naphthoate polyprenyltransferase: OO006_03960.
9. Demethylmenaquinol <=> Menaquinol. Demethylmenaquinol + S-Adenosyl-L-methionine <=> Menaquinol + S-Adenosyl-L-homocysteine (R09736, EC 2.1.1.163). Catalysed by demethylmenaquinone methyltransferase / 2-methoxy-6-polyprenyl-1,4-benzoquinol methylase: OO006_00500, ubiE (OO006_11650).

C5 isoprenoid biosynthesis, non-mevalonate pathway (module M00096, complete in this genome)
1. D-Glyceraldehyde 3-phosphate + Pyruvate <=> 1-Deoxy-D-xylulose 5-phosphate. Pyruvate + D-Glyceraldehyde 3-phosphate <=> 1-Deoxy-D-xylulose 5-phosphate + CO2 (R05636, EC 2.2.1.7). Catalysed by 1-deoxy-D-xylulose-5-phosphate synthase: dxs (OO006_03360).
2. 1-Deoxy-D-xylulose 5-phosphate <=> 2-C-Methyl-D-erythritol 4-phosphate. 2-C-Methyl-D-erythritol 4-phosphate + NADP+ <=> 1-Deoxy-D-xylulose 5-phosphate + NADPH + H+ (R05688, EC 1.1.1.267). Catalysed by 1-deoxy-D-xylulose-5-phosphate reductoisomerase: OO006_00425.
3. 2-C-Methyl-D-erythritol 4-phosphate <=> 4-(Cytidine 5'-diphospho)-2-C-methyl-D-erythritol. 2-C-Methyl-D-erythritol 4-phosphate + CTP <=> 4-(Cytidine 5'-diphospho)-2-C-methyl-D-erythritol + Diphosphate (R05633, EC 2.7.7.60). Catalysed by 2-C-methyl-D-erythritol 4-phosphate cytidylyltransferase: ispD (OO006_08425).
4. 4-(Cytidine 5'-diphospho)-2-C-methyl-D-erythritol <=> 2-Phospho-4-(cytidine 5'-diphospho)-2-C-methyl-D-erythritol. 4-(Cytidine 5'-diphospho)-2-C-methyl-D-erythritol + ATP <=> 2-Phospho-4-(cytidine 5'-diphospho)-2-C-methyl-D-erythritol + ADP (R05634, EC 2.7.1.148). Catalysed by 4-diphosphocytidyl-2-C-methyl-D-erythritol kinase: ispE (OO006_09335).
5. 2-Phospho-4-(cytidine 5'-diphospho)-2-C-methyl-D-erythritol <=> 2-C-Methyl-D-erythritol 2,4-cyclodiphosphate. 2-Phospho-4-(cytidine 5'-diphospho)-2-C-methyl-D-erythritol <=> 2-C-Methyl-D-erythritol 2,4-cyclodiphosphate + CMP (R05637, EC 4.6.1.12). Catalysed by 2-C-methyl-D-erythritol 2,4-cyclodiphosphate synthase: ispF (OO006_10765).
6. 2-C-Methyl-D-erythritol 2,4-cyclodiphosphate <=> 1-Hydroxy-2-methyl-2-butenyl 4-diphosphate. 2-C-Methyl-D-erythritol 2,4-cyclodiphosphate + 2 Reduced ferredoxin <=> 1-Hydroxy-2-methyl-2-butenyl 4-diphosphate + H2O + 2 Oxidized ferredoxin (R08689, EC 1.17.7.1). Catalysed by (E)-4-hydroxy-3-methylbut-2-enyl-diphosphate synthase: ispG (OO006_12810). Alternatively: 1-Hydroxy-2-methyl-2-butenyl 4-diphosphate + H2O + Oxidized flavodoxin <=> 2-C-Methyl-D-erythritol 2,4-cyclodiphosphate + Reduced flavodoxin (R10859, EC 1.17.7.3). Catalysed by (E)-4-hydroxy-3-methylbut-2-enyl-diphosphate synthase: ispG.
7. 1-Hydroxy-2-methyl-2-butenyl 4-diphosphate <=> Isopentenyl diphosphate. 1-Hydroxy-2-methyl-2-butenyl 4-diphosphate + 2 Reduced ferredoxin + 2 H+ <=> Isopentenyl diphosphate + 2 Oxidized ferredoxin + H2O (R05884, EC 1.17.7.4). Catalysed by 4-hydroxy-3-methylbut-2-en-1-yl diphosphate reductase: OO006_11695.
8. Isopentenyl diphosphate <=> Dimethylallyl diphosphate (R01123, EC 5.3.3.2). Catalysed by isopentenyl-diphosphate Delta-isomerase: fni (OO006_12035).

Tryptophan biosynthesis, chorismate => tryptophan (module M00023, complete in this genome)
1. Chorismate <=> Anthranilate. Chorismate + Ammonia <=> Anthranilate + Pyruvate + H2O (R00985, EC 4.1.3.27). Catalysed by anthranilate synthase component I: trpE (OO006_09140); anthranilate synthase component II: OO006_02410. Alternatively: Chorismate + L-Glutamine <=> Anthranilate + Pyruvate + L-Glutamate (R00986, EC 4.1.3.27). Catalysed by anthranilate synthase component I: trpE; anthranilate synthase component II: OO006_02410.
2. Anthranilate <=> N-(5-Phospho-D-ribosyl)anthranilate. N-(5-Phospho-D-ribosyl)anthranilate + Diphosphate <=> Anthranilate + 5-Phospho-alpha-D-ribose 1-diphosphate (R01073, EC 2.4.2.18). Catalysed by anthranilate phosphoribosyltransferase: trpD (OO006_10810).
3. N-(5-Phospho-D-ribosyl)anthranilate <=> 1-(2-Carboxyphenylamino)-1-deoxy-D-ribulose 5-phosphate (R03509, EC 5.3.1.24). Catalysed by phosphoribosylanthranilate isomerase: OO006_04715.
4. 1-(2-Carboxyphenylamino)-1-deoxy-D-ribulose 5-phosphate <=> Indoleglycerol phosphate. 1-(2-Carboxyphenylamino)-1-deoxy-D-ribulose 5-phosphate <=> Indoleglycerol phosphate + CO2 + H2O (R03508, EC 4.1.1.48). Catalysed by indole-3-glycerol phosphate synthase: trpC (OO006_11170).
5. Indoleglycerol phosphate <=> L-Tryptophan. L-Serine + Indoleglycerol phosphate <=> L-Tryptophan + D-Glyceraldehyde 3-phosphate + H2O (R02722, EC 4.2.1.20). Catalysed by tryptophan synthase alpha chain: trpA (OO006_10610); tryptophan synthase beta chain: trpB (OO006_10660); tryptophan synthase beta chain: OO006_12350.

Threonine biosynthesis, aspartate => homoserine => threonine (module M00018, complete in this genome)
1. L-Aspartate <=> 4-Phospho-L-aspartate. ATP + L-Aspartate <=> ADP + 4-Phospho-L-aspartate (R00480, EC 2.7.2.4). Catalysed by aspartate kinase: lysC (OO006_13570); bifunctional aspartokinase / homoserine dehydrogenase 1: thrA (OO006_12915).
2. 4-Phospho-L-aspartate <=> L-Aspartate 4-semialdehyde. L-Aspartate 4-semialdehyde + Orthophosphate + NADP+ <=> 4-Phospho-L-aspartate + NADPH + H+ (R02291, EC 1.2.1.11). Catalysed by aspartate-semialdehyde dehydrogenase: OO006_02005.
3. L-Aspartate 4-semialdehyde <=> L-Homoserine. L-Homoserine + NAD+ <=> L-Aspartate 4-semialdehyde + NADH + H+ (R01773, EC 1.1.1.3). Catalysed by bifunctional aspartokinase / homoserine dehydrogenase 1: thrA. Alternatively: L-Homoserine + NADP+ <=> L-Aspartate 4-semialdehyde + NADPH + H+ (R01775, EC 1.1.1.3). Catalysed by bifunctional aspartokinase / homoserine dehydrogenase 1: thrA.
4. L-Homoserine <=> O-Phospho-L-homoserine. ATP + L-Homoserine <=> ADP + O-Phospho-L-homoserine (R01771, EC 2.7.1.39). Catalysed by homoserine kinase: OO006_12930.
5. O-Phospho-L-homoserine <=> L-Threonine. O-Phospho-L-homoserine + H2O <=> L-Threonine + Orthophosphate (R01466, EC 4.2.3.1). Catalysed by threonine synthase: thrC (OO006_12935).

dTDP-L-Rha biosynthesis, Glc-1P => dTDP-L-Rha (module M00793, complete in this genome)
1. D-Glucose 1-phosphate <=> dTDP-glucose. dTTP + D-Glucose 1-phosphate <=> Diphosphate + dTDP-glucose (R02328, EC 2.7.7.24). Catalysed by glucose-1-phosphate thymidylyltransferase: rfbA (OO006_02970), OO006_04735.
2. dTDP-glucose <=> dTDP-4-oxo-6-deoxy-D-glucose. dTDP-glucose <=> dTDP-4-oxo-6-deoxy-D-glucose + H2O (R06513, EC 4.2.1.46). Catalysed by dTDP-glucose 4,6-dehydratase: rfbB (OO006_02980).
3. dTDP-4-oxo-6-deoxy-D-glucose <=> dTDP-4-dehydro-beta-L-rhamnose (R06514, EC 5.1.3.13). Catalysed by dTDP-4-dehydrorhamnose 3,5-epimerase: rfbC (OO006_02975).
4. dTDP-4-dehydro-beta-L-rhamnose <=> dTDP-L-rhamnose. dTDP-L-rhamnose + NADP+ <=> dTDP-4-dehydro-beta-L-rhamnose + NADPH + H+ (R02777, EC 1.1.1.133). Catalysed by dTDP-4-dehydrorhamnose reductase: rfbD (OO006_03055).

C10-C20 isoprenoid biosynthesis, bacteria (module M00364, complete in this genome)
1. Dimethylallyl diphosphate + Isopentenyl diphosphate <=> Geranyl diphosphate. Dimethylallyl diphosphate + Isopentenyl diphosphate <=> Diphosphate + Geranyl diphosphate (R01658, EC 2.5.1.1). Catalysed by geranylgeranyl diphosphate synthase, type II: OO006_12040, OO006_12080.
2. Geranyl diphosphate + Isopentenyl diphosphate <=> trans,trans-Farnesyl diphosphate. Geranyl diphosphate + Isopentenyl diphosphate <=> Diphosphate + trans,trans-Farnesyl diphosphate (R02003, EC 2.5.1.10). Catalysed by geranylgeranyl diphosphate synthase, type II: OO006_12040, OO006_12080.
3. trans,trans-Farnesyl diphosphate + Isopentenyl diphosphate <=> Geranylgeranyl diphosphate. trans,trans-Farnesyl diphosphate + Isopentenyl diphosphate <=> Diphosphate + Geranylgeranyl diphosphate (R02061, EC 2.5.1.29). Catalysed by geranylgeranyl diphosphate synthase, type II: OO006_12040, OO006_12080.

Cysteine biosynthesis, serine => cysteine (module M00021, complete in this genome)
1. L-Serine <=> O-Acetyl-L-serine. L-Serine + Acetyl-CoA <=> O-Acetyl-L-serine + CoA (R00586, EC 2.3.1.30). Catalysed by serine O-acetyltransferase: cysE (OO006_09060), OO006_13445.
2. O-Acetyl-L-serine + Hydrogen sulfide <=> L-Cysteine. O-Acetyl-L-serine + Hydrogen sulfide <=> L-Cysteine + Acetate (R00897, EC 2.5.1.47). Catalysed by cysteine synthase: cysK (OO006_01750), cysK (OO006_09805).

Lycopene biosynthesis, geranylgeranyl-PP => lycopene (module M00097, partly present)
1. Geranylgeranyl diphosphate <=> Prephytoene diphosphate. 2 Geranylgeranyl diphosphate <=> Diphosphate + Prephytoene diphosphate (R02065, EC 2.5.1.32). Catalysed by 15-cis-phytoene synthase: OO006_08745.
2. Prephytoene diphosphate <=> 15-cis-Phytoene. Prephytoene diphosphate <=> Diphosphate + 15-cis-Phytoene (R04218, EC 2.5.1.32). Catalysed by 15-cis-phytoene synthase: OO006_08745.
3. 15-cis-Phytoene <=> 15,9'-dicis-Phytofluene. 15-cis-Phytoene + Plastoquinone <=> 15,9'-dicis-Phytofluene + Plastoquinol (R09653, EC 1.3.5.5). Catalysed by 15-cis-phytoene desaturase: OO006_05355.
4. 15,9'-dicis-Phytofluene <=> 9,15,9'-tricis-zeta-Carotene. 15,9'-dicis-Phytofluene + Plastoquinone <=> 9,15,9'-tricis-zeta-Carotene + Plastoquinol (R09654, EC 1.3.5.5). Catalysed by 15-cis-phytoene desaturase: OO006_05355.
5. 9,15,9'-tricis-zeta-Carotene <=> 9,9'-dicis-zeta-Carotene. Reaction R09655. No gene is listed for this step.
6. 9,9'-dicis-zeta-Carotene <=> 7,9,9'-tricis-Neurosporene. 9,9'-dicis-zeta-Carotene + Quinone <=> 7,9,9'-tricis-Neurosporene + Hydroquinone (R09656, EC 1.3.5.6). Catalysed by zeta-carotene desaturase: OO006_08930.
7. 7,9,9'-tricis-Neurosporene <=> 7,9,7',9'-tetracis-Lycopene. 7,9,9'-tricis-Neurosporene + Quinone <=> 7,9,7',9'-tetracis-Lycopene + Hydroquinone (R09658, EC 1.3.5.6). Catalysed by zeta-carotene desaturase: OO006_08930.
8. 7,9,7',9'-tetracis-Lycopene <=> Lycopene (R07512, EC 5.2.1.13). Catalysed by prolycopene isomerase: OO006_04125.
9. From the product of step 2: 15-cis-Phytoene <=> all-trans-Phytofluene. Reaction R09692. No gene is listed for this step.
10. all-trans-Phytofluene <=> all-trans-zeta-Carotene. all-trans-Phytofluene + Acceptor <=> all-trans-zeta-Carotene + Reduced acceptor (R04787, EC 1.3.5.5). Catalysed by 15-cis-phytoene desaturase: OO006_05355.
11. all-trans-zeta-Carotene <=> all-trans-Neurosporene. all-trans-zeta-Carotene + Reduced acceptor + Oxygen <=> all-trans-Neurosporene + 2 H2O + Acceptor (R04798, EC 1.3.5.6). Catalysed by zeta-carotene desaturase: OO006_08930.
12. all-trans-Neurosporene <=> Lycopene. all-trans-Neurosporene + Reduced acceptor + Oxygen <=> Lycopene + Acceptor + 2 H2O (R04800, EC 1.3.5.6). Catalysed by zeta-carotene desaturase: OO006_08930.

Heme biosynthesis, plants and bacteria, glutamate => heme (module M00121, partly present)
1. L-Glutamate <=> L-Glutamyl-tRNA(Glu). tRNA(Glu) + L-Glutamate + ATP <=> L-Glutamyl-tRNA(Glu) + Diphosphate + AMP (R05578, EC 6.1.1.17). Catalysed by glutamyl-tRNA synthetase: gltX (OO006_02705).
2. L-Glutamyl-tRNA(Glu) <=> (S)-4-Amino-5-oxopentanoate. L-Glutamyl-tRNA(Glu) + NADPH + H+ <=> (S)-4-Amino-5-oxopentanoate + tRNA(Glu) + NADP+ (R04109, EC 1.2.1.70). Catalysed by glutamyl-tRNA reductase: hemA (OO006_09000).
3. (S)-4-Amino-5-oxopentanoate <=> 5-Aminolevulinate. 5-Aminolevulinate <=> (S)-4-Amino-5-oxopentanoate (R02272, EC 5.4.3.8). Catalysed by glutamate-1-semialdehyde 2,1-aminomutase: hemL (OO006_00985).
4. 5-Aminolevulinate <=> Porphobilinogen. 2 5-Aminolevulinate <=> Porphobilinogen + 2 H2O (R00036, EC 4.2.1.24). Catalysed by porphobilinogen synthase: hemB (OO006_09050).
5. Porphobilinogen <=> Hydroxymethylbilane. 4 Porphobilinogen + H2O <=> Hydroxymethylbilane + 4 Ammonia (R00084, EC 2.5.1.61). Catalysed by hydroxymethylbilane synthase: hemC (OO006_09005).
6. Hydroxymethylbilane <=> Uroporphyrinogen III. Hydroxymethylbilane <=> Uroporphyrinogen III + H2O (R03165, EC 4.2.1.75). Catalysed by uroporphyrinogen-III synthase: OO006_09010; uroporphyrinogen III methyltransferase / synthase: cobA (OO006_03285).
7. Uroporphyrinogen III <=> Coproporphyrinogen III. Uroporphyrinogen III <=> Coproporphyrinogen III + 4 CO2 (R03197, EC 4.1.1.37). Catalysed by uroporphyrinogen decarboxylase: hemE (OO006_12980).
8. Coproporphyrinogen III <=> Protoporphyrinogen IX. Coproporphyrinogen III + 2 S-Adenosyl-L-methionine <=> Protoporphyrinogen IX + 2 CO2 + 2 L-Methionine + 2 5'-Deoxyadenosine (R06895, EC 1.3.98.3). Catalysed by oxygen-independent coproporphyrinogen III oxidase: hemN (OO006_09760).
9. Protoporphyrinogen IX <=> Protoporphyrin. Protoporphyrinogen IX + 3 Quinone <=> Protoporphyrin + 3 Hydroquinone (R09489, EC 1.3.5.3). Catalysed by menaquinone-dependent protoporphyrinogen oxidase: OO006_06625.
10. Protoporphyrin <=> Heme. Reaction R00310. No gene is listed for this step.

Riboflavin biosynthesis, plants and bacteria, GTP => riboflavin/FMN/FAD (module M00125, partly present)
1. GTP <=> 2,5-Diamino-6-(5-phospho-D-ribosylamino)pyrimidin-4(3H)-one. GTP + 4 H2O <=> Formate + 2,5-Diamino-6-(5-phospho-D-ribosylamino)pyrimidin-4(3H)-one + 2 Orthophosphate (R00425, EC 3.5.4.25). Catalysed by 3,4-dihydroxy 2-butanone 4-phosphate synthase / GTP cyclohydrolase II: OO006_09865.
2. 2,5-Diamino-6-(5-phospho-D-ribosylamino)pyrimidin-4(3H)-one <=> 5-Amino-6-(5'-phosphoribosylamino)uracil. 2,5-Diamino-6-(5-phospho-D-ribosylamino)pyrimidin-4(3H)-one + H2O <=> 5-Amino-6-(5'-phosphoribosylamino)uracil + Ammonia (R03459, EC 3.5.4.26). Catalysed by diaminohydroxyphosphoribosylaminopyrimidine deaminase / 5-amino-6-(5-phosphoribosylamino)uracil reductase: ribD (OO006_04855).
3. 5-Amino-6-(5'-phosphoribosylamino)uracil <=> 5-Amino-6-(5'-phospho-D-ribitylamino)uracil. 5-Amino-6-(5'-phospho-D-ribitylamino)uracil + NADP+ <=> 5-Amino-6-(5'-phosphoribosylamino)uracil + NADPH + H+ (R03458, EC 1.1.1.193). Catalysed by diaminohydroxyphosphoribosylaminopyrimidine deaminase / 5-amino-6-(5-phosphoribosylamino)uracil reductase: ribD.
4. 5-Amino-6-(5'-phospho-D-ribitylamino)uracil <=> 5-Amino-6-(1-D-ribitylamino)uracil. Reaction R07280. No gene is listed for this step.
5. New starting compound: D-Ribulose 5-phosphate <=> L-3,4-Dihydroxybutan-2-one 4-phosphate. D-Ribulose 5-phosphate <=> L-3,4-Dihydroxybutan-2-one 4-phosphate + Formate (R07281, EC 4.1.99.12). Catalysed by 3,4-dihydroxy 2-butanone 4-phosphate synthase: ribB (OO006_03075); 3,4-dihydroxy 2-butanone 4-phosphate synthase / GTP cyclohydrolase II: OO006_09865.
6. 5-Amino-6-(1-D-ribitylamino)uracil + L-3,4-Dihydroxybutan-2-one 4-phosphate <=> 6,7-Dimethyl-8-(D-ribityl)lumazine. 5-Amino-6-(1-D-ribitylamino)uracil + L-3,4-Dihydroxybutan-2-one 4-phosphate <=> 6,7-Dimethyl-8-(D-ribityl)lumazine + 2 H2O + Orthophosphate (R04457, EC 2.5.1.78). Catalysed by 6,7-dimethyl-8-ribityllumazine synthase: ribE (OO006_12960).
7. 6,7-Dimethyl-8-(D-ribityl)lumazine <=> Riboflavin. 2 6,7-Dimethyl-8-(D-ribityl)lumazine <=> Riboflavin + 5-Amino-6-(1-D-ribitylamino)uracil (R00066, EC 2.5.1.9). Catalysed by riboflavin synthase: OO006_04885.
8. Riboflavin <=> FMN. ATP + Riboflavin <=> ADP + FMN (R00549, EC 2.7.1.26). Catalysed by riboflavin kinase / FMN adenylyltransferase: OO006_12145.
9. FMN <=> FAD. ATP + FMN <=> Diphosphate + FAD (R00161, EC 2.7.7.2). Catalysed by riboflavin kinase / FMN adenylyltransferase: OO006_12145.

Histidine biosynthesis, PRPP => histidine (module M00026, partly present)
1. 5-Phospho-alpha-D-ribose 1-diphosphate <=> 1-(5-Phospho-D-ribosyl)-ATP. Reaction R01071. No gene is listed for this step.
2. 1-(5-Phospho-D-ribosyl)-ATP <=> Phosphoribosyl-AMP. Reaction R04035. No gene is listed for this step.
3. Phosphoribosyl-AMP <=> 5-(5-Phospho-D-ribosylaminoformimino)-1-(5-phosphoribosyl)-imidazole-4-carboxamide. Phosphoribosyl-AMP + H2O <=> 5-(5-Phospho-D-ribosylaminoformimino)-1-(5-phosphoribosyl)-imidazole-4-carboxamide (R04037, EC 3.5.4.19). Catalysed by phosphoribosyl-AMP cyclohydrolase: hisI (OO006_11645).
4. 5-(5-Phospho-D-ribosylaminoformimino)-1-(5-phosphoribosyl)-imidazole-4-carboxamide <=> N-(5'-Phospho-D-1'-ribulosylformimino)-5-amino-1-(5''-phospho-D-ribosyl)-4-imidazolecarboxamide (R04640, EC 5.3.1.16). Catalysed by phosphoribosylformimino-5-aminoimidazole carboxamide ribotide isomerase: hisA (OO006_11595).
5. N-(5'-Phospho-D-1'-ribulosylformimino)-5-amino-1-(5''-phospho-D-ribosyl)-4-imidazolecarboxamide <=> D-erythro-1-(Imidazol-4-yl)glycerol 3-phosphate. N-(5'-Phospho-D-1'-ribulosylformimino)-5-amino-1-(5''-phospho-D-ribosyl)-4-imidazolecarboxamide + L-Glutamine <=> D-erythro-1-(Imidazol-4-yl)glycerol 3-phosphate + 1-(5'-Phosphoribosyl)-5-amino-4-imidazolecarboxamide + L-Glutamate (R04558, EC 4.3.2.10). Catalysed by imidazole glycerol-phosphate synthase subunit HisF: hisF (OO006_03945); imidazole glycerol-phosphate synthase subunit HisH: hisH (OO006_11600).
6. D-erythro-1-(Imidazol-4-yl)glycerol 3-phosphate <=> 3-(Imidazol-4-yl)-2-oxopropyl phosphate. D-erythro-1-(Imidazol-4-yl)glycerol 3-phosphate <=> 3-(Imidazol-4-yl)-2-oxopropyl phosphate + H2O (R03457, EC 4.2.1.19). Catalysed by imidazoleglycerol-phosphate dehydratase: hisB (OO006_04805).
7. 3-(Imidazol-4-yl)-2-oxopropyl phosphate <=> L-Histidinol phosphate. L-Histidinol phosphate + 2-Oxoglutarate <=> 3-(Imidazol-4-yl)-2-oxopropyl phosphate + L-Glutamate (R03243, EC 2.6.1.9). Catalysed by histidinol-phosphate aminotransferase: cobD (OO006_07135), hisC (OO006_07930).
8. L-Histidinol phosphate <=> L-Histidinol. L-Histidinol phosphate + H2O <=> L-Histidinol + Orthophosphate (R03013, EC 3.1.3.15). Catalysed by histidinol-phosphatase: hisN (OO006_09020).
9. L-Histidinol <=> L-Histidinal. L-Histidinol + NAD+ <=> L-Histidinal + NADH + H+ (R03012, EC 1.1.1.23). Catalysed by histidinol dehydrogenase: hisD (OO006_03405).
10. L-Histidinal <=> L-Histidine. L-Histidinal + H2O + NAD+ <=> L-Histidine + NADH + H+ (R01163, EC 1.1.1.23). Catalysed by histidinol dehydrogenase: hisD.

Lysine biosynthesis, DAP aminotransferase pathway, aspartate => lysine (module M00527, partly present)
1. L-Aspartate <=> 4-Phospho-L-aspartate. Reaction R00480 (lysC, thrA), as in step 1 of module M00018.
2. 4-Phospho-L-aspartate <=> L-Aspartate 4-semialdehyde. Reaction R02291 (OO006_02005), as in step 2 of module M00018.
3. L-Aspartate 4-semialdehyde <=> (2S,4S)-4-Hydroxy-2,3,4,5-tetrahydrodipicolinate. L-Aspartate 4-semialdehyde + Pyruvate <=> (2S,4S)-4-Hydroxy-2,3,4,5-tetrahydrodipicolinate + H2O (R10147, EC 4.3.3.7). Catalysed by 4-hydroxy-tetrahydrodipicolinate synthase: dapA (OO006_10870).
4. (2S,4S)-4-Hydroxy-2,3,4,5-tetrahydrodipicolinate <=> 2,3,4,5-Tetrahydrodipicolinate. 2,3,4,5-Tetrahydrodipicolinate + NAD+ + H2O <=> (2S,4S)-4-Hydroxy-2,3,4,5-tetrahydrodipicolinate + NADH + H+ (R04198, EC 1.17.1.8). Catalysed by 4-hydroxy-tetrahydrodipicolinate reductase: dapB (OO006_02190). Alternatively: 2,3,4,5-Tetrahydrodipicolinate + NADP+ + H2O <=> (2S,4S)-4-Hydroxy-2,3,4,5-tetrahydrodipicolinate + NADPH + H+ (R04199, EC 1.17.1.8). Catalysed by 4-hydroxy-tetrahydrodipicolinate reductase: dapB.
5. 2,3,4,5-Tetrahydrodipicolinate <=> LL-2,6-Diaminoheptanedioate. Reaction R07613. No gene is listed for this step.
6. LL-2,6-Diaminoheptanedioate <=> meso-2,6-Diaminoheptanedioate (R02735, EC 5.1.1.7). Catalysed by diaminopimelate epimerase: dapF (OO006_12845).
7. meso-2,6-Diaminoheptanedioate <=> L-Lysine. meso-2,6-Diaminoheptanedioate <=> L-Lysine + CO2 (R00451, EC 4.1.1.20). Catalysed by diaminopimelate decarboxylase: lysA (OO006_08660).

Siroheme biosynthesis, glutamyl-tRNA => siroheme (module M00846, partly present)
1. L-Glutamyl-tRNA(Glu) <=> (S)-4-Amino-5-oxopentanoate. Reaction R04109 (hemA), as in step 2 of module M00121.
2. (S)-4-Amino-5-oxopentanoate <=> 5-Aminolevulinate. Reaction R02272 (hemL), as in step 3 of module M00121.
3. 5-Aminolevulinate <=> Porphobilinogen. Reaction R00036 (hemB), as in step 4 of module M00121.
4. Porphobilinogen <=> Hydroxymethylbilane. Reaction R00084 (hemC), as in step 5 of module M00121.
5. Hydroxymethylbilane <=> Uroporphyrinogen III. Reaction R03165 (OO006_09010, cobA), as in step 6 of module M00121.
6. Uroporphyrinogen III <=> Precorrin 2. 2 S-Adenosyl-L-methionine + Uroporphyrinogen III <=> 2 S-Adenosyl-L-homocysteine + Precorrin 2 (R03194, EC 2.1.1.107). Catalysed by uroporphyrin-III C-methyltransferase: OO006_07265; uroporphyrinogen III methyltransferase / synthase: cobA.
7. Precorrin 2 <=> Sirohydrochlorin. Precorrin 2 + NAD+ <=> Sirohydrochlorin + NADH + H+ (R03947, EC 1.3.1.76). Catalysed by precorrin-2 dehydrogenase: OO006_03280.
8. Sirohydrochlorin <=> Siroheme. Reaction R02864. No gene is listed for this step.
